One subsystem of 218496.4 (emmamglass/ProbioticsAndWomensHealth), a genome-scale metabolic model of Tropheryma whipplei TW08/27: 5 reactions and 10 genes.
The model file names no subsystems; reactions are grouped by the subsystem or pathway that their identifiers have in BiGG, VMH, KEGG or MetaCyc, so a group may be only a fragment of its pathway.
Identifiers like twh:TWT_770 are KEGG genes, often of other species, which seem to stand in for this genome's matching genes.

- 2-Phosphoglycolate + H2O => Glycolate + Phosphate in the cytosol. Phosphoglycolate Phosphatase, Glyoxysomal (EC 3.1.3.18), encoded by twh:TWT_770.
- Formate + NAD => NADH + CO2 in the cytosol. Nad+ Oxidoreductase (EC 1.17.1.9, 1.2.1.2), encoded by fbl:Fbal_1794.
- Glycine + NAD + Tetrahydrofolate <=> NADH + CO2 + NH3 + 5-10-Methylenetetrahydrofolate in the cytosol. Aminomethyltransferase (EC 1.4.4.2, 1.8.1.4, 2.1.2.10), encoded by tws:TW659 or cthm:CFE_2278 or twh:TWT_637 or tws:TW144 or tws:TW260 or hwc:Hqrw_3646 or woo:wOo_09510.
- (R)-3-Hydroxybutanoyl-CoA <=> Crotonyl-CoA + H2O in the cytosol. (3R)-3-Hydroxybutanoyl-CoA hydro-lyase (EC 4.2.1.55), encoded by gru:GCWB2_06260.
- 3-Oxalomalate <=> Oxaloacetate + Glyoxalate in the cytosol. 3-Oxalomalate Glyoxylate-Lyase (Oxaloacetate-Forming) (EC 4.1.3.13), no gene assigned.

Genes: twh:TWT_770, fbl:Fbal_1794, tws:TW659, cthm:CFE_2278, twh:TWT_637, tws:TW144, tws:TW260, hwc:Hqrw_3646, woo:wOo_09510, gru:GCWB2_06260

Subsystem: Glyoxylate and dicarboxylate metabolism